# Cardiolipin Biosynthesis CL(a-13:0/i-17:0/i-16:0/i-20:0)[rac] (SMP0520561, PW548042)

Organism: Mus musculus
Category: Metabolite Pathway / Metabolic
Propagated by homology from PW470852

## Reactions among these elements
1. Dihydroxyacetone phosphate + NADH => Glycerol 3-phosphate + NAD; catalysed by Glycerol-3-phosphate dehydrogenase [NAD(+)], cytoplasmic (Gpd1)
2. Anteisotridecanoyl-CoA + Glycerol 3-phosphate => Coenzyme A + LysoPA(a-13:0/0:0); catalysed by Glycerol-3-phosphate acyltransferase
3. LysoPA(a-13:0/0:0) + Isoheptadecanoyl-CoA => PA(a-13:0/i-17:0) + Coenzyme A; catalysed by 1-Acyl-sn-glycerol-3-phosphate acyltransferase epsilon
4. Cytidine triphosphate + PA(a-13:0/i-17:0) => Pyrophosphate + CDP-DG(a-13:0/i-17:0); catalysed by Phosphatidate cytidylyltransferase 2
5. CDP-DG(a-13:0/i-17:0) + Glycerol 3-phosphate => PGP(a-13:0/i-17:0) + Cytidine monophosphate; catalysed by CDP-diacylglycerol--glycerol-3-phosphate 3-phosphatidyltransferase, mitochondrial

## Proteins
Glycerol-3-phosphate dehydrogenase [NAD(+)], cytoplasmic (Gpd1, P13707); Glycerol-3-phosphate dehydrogenase [NAD(+)], cytoplasmic (Gpd1, Q5DTS5); 1-Acyl-sn-glycerol-3-phosphate acyltransferase epsilon (Agpat5, Q9D1E8); 1-acyl-sn-glycerol-3-phosphate acyltransferase epsilon (Agpat5, Q8CGN6); Phosphatidate cytidylyltransferase 2 (Cds2, Q99L43); Phosphatidate cytidylyltransferase 2 (Cds2, Q6NSU1); CDP-diacylglycerol--glycerol-3-phosphate 3-phosphatidyltransferase, mitochondrial (Pgs1, Q8BHF7); CDP-diacylglycerol--glycerol-3-phosphate 3-phosphatidyltransferase, mitochondrial (Pgs1, Q8R4R7); Phosphatidylglycerophosphatase and protein-tyrosine phosphatase 1 (Ptpmt1, Q66GT5); Phosphatidylglycerophosphatase and protein-tyrosine phosphatase 1 (Ptpmt1, Q9D622); Glycerol-3-phosphate acyltransferase; Cardiolipin synthase

## Genes in the diagram
Gpam, Crls1

## Metabolites
Anteisotridecanoyl-CoA; CDP-DG(a-13:0/i-17:0); CDP-DG(i-16:0/i-20:0); Coenzyme A; Cytidine monophosphate; Cytidine triphosphate; Dihydroxyacetone phosphate; Glycerol 3-phosphate; Hydrogen Ion; Isoheptadecanoyl-CoA; LysoPA(a-13:0/0:0); NAD; NADH; PA(a-13:0/i-17:0); PG(16:0/16:0); PGP(a-13:0/i-17:0); Phosphate; Pyrophosphate; Water

## Description
Cardiolipin (CL) is an important component of the inner mitochondrial membrane where it constitutes about 20% of the total lipid composition. It is essential for the optimal function of numerous enzymes that are involved in mitochondrial energy metabolism (Wikipedia). Cardiolipin biosynthesis occurs mainly in the mitochondria, but there also exists an alternative synthesis route for CDP-diacylglycerol that takes place in the endoplasmic reticulum. This second route may supplement this pathway. All membrane-localized enzymes are coloured dark green in the image. First, dihydroxyacetone phosphate (or glycerone phosphate) from glycolysis is used by the cytosolic enzyme glycerol-3-phosphate dehydrogenase [NAD(+)] to synthesize sn-glycerol 3-phosphate. Second, the mitochondrial outer membrane enzyme glycerol-3-phosphate acyltransferase esterifies an acyl-group to the sn-1 position of sn-glycerol 3-phosphate to form 1-acyl-sn-glycerol 3-phosphate (lysophosphatidic acid or LPA). Third, the enzyme 1-acyl-sn-glycerol-3-phosphate acyltransferase converts LPA into phosphatidic acid (PA or 1,2-diacyl-sn-glycerol 3-phosphate) by esterifying an acyl-group to the sn-2 position of the glycerol backbone. PA is then transferred to the inner mitochondrial membrane to continue cardiolipin synthesis. Fourth, magnesium-dependent phosphatidate cytidylyltransferase catalyzes the conversion of PA into CDP-diacylglycerol. Fifth, CDP-diacylglycerol--glycerol-3-phosphate 3-phosphatidyltransferase synthesizes phosphatidylglycerophosphate (PGP). Sixth, phosphatidylglycerophosphatase and protein-tyrosine phosphatase dephosphorylates PGP to form phosphatidylglycerol (PG). Last, cardiolipin synthase catalyzes the synthesis of cardiolipin by transferring a phosphatidyl group from a second CDP-diacylglycerol to PG. It requires a divalent metal cation cofactor.

## References
PMID 3027100, PMID 3755721, PMID 3015943, PMID 1721057, PMID 16682971, PMID 16141072